Carnitine shuttle (peroxisomal) in Homo sapiens
Subsystem of blankName (QuantitativeBiology/ai-hackathon-humangem), a genome-scale metabolic model of Homo sapiens. It holds 8 reactions and 7 genes.

1. MAR03027
   L-carnitine [cytosol] + malonyl-carnitine [peroxisome] ⇌ L-carnitine [peroxisome] + malonyl-carnitine [cytosol]
   Evidence: PMID 14598172, 18406340, 6361812, 8132483, 1735445, 1988962, 2351134, 2355017, 7892212

2. palmitoyl-CoA:L-carnitine O-palmitoyltransferase (MAR03028), EC 2.3.1.21
   CoA + malonyl-carnitine ⇌ L-carnitine + malonyl-CoA  (peroxisome)
   Genes: CPT1A or CPT1C or CPT1B
   Evidence: PMID 1735445, 1988962, 2355017, 6361812, 7892212

3. MAR03029
   L-carnitine [cytosol] + O-acetylcarnitine [peroxisome] ⇌ L-carnitine [peroxisome] + O-acetylcarnitine [cytosol]
   Genes: CRAT
   Evidence: PMID 14598172, 1735445, 18406340, 1988962, 2351134, 2355017, 6361812, 7892212, 8132483

4. Acetyl-CoA:carnitine O-acetyltransferase (MAR03030), EC 2.3.1.7
   CoA + O-acetylcarnitine ⇌ acetyl-CoA + L-carnitine  (peroxisome)
   Genes: CRAT
   Evidence: PMID 2351134, 12562770, 14598172, 2351134, 6361812, 8132483

5. MAR03033
   L-carnitine [cytosol] + L-octanoylcarnitine [peroxisome] ⇌ L-carnitine [peroxisome] + L-octanoylcarnitine [cytosol]
   Genes: SLC25A20 or SLC25A29
   Evidence: PMID 14598172, 18406340, 6361812, 8132483, 1735445, 1988962, 2351134, 2355017, 7892212

6. Octanoyl-CoA:L-carnitine O-octanoyltransferase (MAR03034), EC 2.3.1.137
   CoA + L-octanoylcarnitine ⇌ L-carnitine + octanoyl-CoA  (peroxisome)
   Genes: CROT
   Evidence: PMID 1735445, 1988962, 2355017, 6361812, 7892212

7. MAR03035
   L-carnitine [cytosol] + O-propanoylcarnitine [peroxisome] ⇌ L-carnitine [peroxisome] + O-propanoylcarnitine [cytosol]
   Genes: SLC25A20 or SLC25A29

8. MAR03037, EC 2.3.1.137
   CoA + O-propanoylcarnitine ⇌ L-carnitine + propanoyl-CoA  (peroxisome)
   Genes: CRAT
   Evidence: PMID 2351134, 12562770

Genes: CPT1A, CPT1C, CPT1B, CRAT, SLC25A20, SLC25A29, CROT